Organism: Mus musculus
Category: Metabolic
Propagated by homology from PW036704

Description
A triglyceride (TG, triacylglycerol, TAG, or triacylglyceride) is an ester derived from glycerol and three fatty acids. Triglycerides are the main constituents of body fat in humans and other animals, as well as vegetable fat. They are also present in the blood to enable the bidirectional transference of adipose fat and blood glucose from the liver, and are a major component of human skin oils (Wikipedia). De novo biosynthesis of triglycerides is also known as the phosphatidic acid pathway, and it is mainly associated with the liver and adipose tissue. All membrane-localized enzymes are coloured dark green in the image. First, dihydroxyacetone phosphate (or glycerone phosphate) from glycolysis is used by the cytosolic enzyme glycerol-3-phosphate dehydrogenase [NAD(+)] to synthesize sn-glycerol 3-phosphate. Second, the mitochondrial outer membrane enzyme glycerol-3-phosphate acyltransferase esterifies an acyl-group to the sn-1 position of sn-glycerol 3-phosphate to form 1-acyl-sn-glycerol 3-phosphate (lysophosphatidic acid or LPA). The next three steps are localized to the endoplasmic reticulum membrane. The enzyme 1-acyl-sn-glycerol-3-phosphate acyltransferase converts LPA into phosphatidic acid (1,2-diacyl-sn-glycerol 3-phosphate) by esterifying an acyl-group to the sn-2 position of the glycerol backbone. Next, magnesium-dependent phosphatidate phosphatase catalyzes the conversion of phosphatidic acid into diacylglycerol. Last, the enzyme diacylglycerol O-acyltransferase synthesizes triacylglycerol from diacylglycerol and a fatty acyl-CoA.

Reactions
1. NADH + Dihydroxyacetone phosphate + Hydrogen Ion => NAD + Glycerol 3-phosphate; catalyst: Glycerol-3-phosphate dehydrogenase [NAD(+)], cytoplasmic (Gpd1)
2. Heneicosanoyl-CoA + Glycerol 3-phosphate => Coenzyme A + LPA(21:0/0:0); catalyst: Glycerol-3-phosphate acyltransferase 1, mitochondrial (Gpam)
3. Transport: LPA(21:0/0:0) [Mitochondrial Outer Membrane] => LPA(21:0/0:0) [Endoplasmic Reticulum Membrane]
4. Isohexadecanoyl-CoA + LPA(21:0/0:0) => Coenzyme A + PA(21:0/i-16:0); catalyst: 1-acyl-sn-glycerol-3-phosphate acyltransferase beta (Agpat2)
5. Water + PA(21:0/i-16:0) => DG(21:0/i-16:0/0:0) + Phosphate; catalyst: Phosphatidate phosphatase LPIN1 (Lpin1)
6. DG(21:0/i-16:0/0:0) + Isooctadecanoyl-CoA => Coenzyme A + TG(21:0/i-16:0/i-18:0); catalyst: Diacylglycerol O-acyltransferase 1 (Dgat1)

Linked pathways
Glycolysis via Dihydroxyacetone phosphate

Proteins
Diacylglycerol O-acyltransferase 1 (Dgat1, Q9Z2A7); Glycerol-3-phosphate acyltransferase 1, mitochondrial (Gpam, Q61586); Phosphatidate phosphatase LPIN1 (Lpin1, Q91ZP3); 1-acyl-sn-glycerol-3-phosphate acyltransferase beta (Agpat2, Q8K3K7); Glycerol-3-phosphate dehydrogenase [NAD(+)], cytoplasmic (Gpd1, P13707)

Metabolites
Coenzyme A; DG(21:0/i-16:0/0:0); Dihydroxyacetone phosphate; Glycerol 3-phosphate; Heneicosanoyl-CoA; Hydrogen Ion; Isohexadecanoyl-CoA; Isooctadecanoyl-CoA; LPA(21:0/0:0); NAD; NADH; PA(21:0/i-16:0); Phosphate; TG(21:0/i-16:0/i-18:0); Water

References
PMID 8944226

Pathway: De Novo Triacylglycerol Biosynthesis TG(21:0/i-16:0/i-18:0) (SMP0102414, PW103454)